AGORA2 Streptococcus mutans AC4446: genome-scale metabolic model of Streptococcus mutans AC4446 (version 2.01)
AGORA2 reconstructs the metabolism of human-associated microbes: drafts from KBase/ModelSEED refined with the DEMETER pipeline (Heinken et al. 2023, PMID 36658342).

The model has 1361 reactions, 1314 metabolites and 828 genes. Metabolites by compartment: cytosol 1159, extracellular space 155.

Subsystems (reactions, genes):
- Exchange/demand reaction: 167, 121
- Transport, extracellular: 146, 95
- Glycerophospholipid metabolism: 130, 40
- Fatty acid synthesis: 97, 5
- Cell wall biosynthesis: 60, 36
- Nucleotide interconversion: 50, 50
- Glycolysis/gluconeogenesis: 32, 53
- Folate metabolism: 27, 28
- Xenobiotics metabolism: 27, 17
- Valine, leucine, and isoleucine metabolism: 25, 22
- Methionine and cysteine metabolism: 25, 31
- Pyrimidine synthesis: 23, 30
- Arginine and proline metabolism: 21, 23
- Starch and sucrose metabolism: 20, 13
- Ubiquinone and other terpenoid-quinone biosynthesis: 18, 0
- Peptide metabolism: 18, 3
- Pyruvate metabolism: 16, 28
- Purine catabolism: 15, 17
- Flavonoid, isoflavonoid, and polyphenol metabolism: 15, 11
- Histidine metabolism: 15, 23
- Tryptophan metabolism: 14, 12
- Aminosugar metabolism: 14, 24
- Pyrimidine catabolism: 14, 14
- Pentose phosphate pathway: 14, 20
- Fructose and mannose metabolism: 14, 23
- NAD metabolism: 14, 15
- Vitamin B12 metabolism: 13, 3
- Glycine, serine, alanine, and threonine metabolism: 13, 23
- Reactions with no subsystem: 12, 15
- Phenylalanine metabolism: 12, 20
- CoA synthesis: 11, 12
- Galactose metabolism: 11, 18
- Plant polysaccharide degradation: 11, 6
- Lysine metabolism: 11, 10
- Purine synthesis: 11, 17
- Pentose and glucuronate interconversions: 10, 14
- Fatty acid oxidation: 10, 7
- Citric acid cycle: 10, 11
- Propanoate metabolism: 8, 15
- Alanine and aspartate metabolism: 8, 13
- Vitamin B6 metabolism: 7, 9
- Urea cycle: 7, 8
- Sulfur metabolism: 7, 10
- Heme synthesis: 7, 2
- Squalene and cholesterol synthesis: 7, 15
- Terpenoid backbone biosynthesis: 6, 3
- Vitamin B2 metabolism: 6, 10
- Glutamate metabolism: 6, 11
- Miscellaneous: 6, 10
- Inositol phosphate metabolism: 6, 6
- Tyrosine metabolism: 5, 13
- Beta-alanine metabolism: 5, 11
- Butanoate metabolism: 5, 9
- Glutathione metabolism: 5, 7
- O-glycan degradation: 5, 2
- Thiamine metabolism: 5, 8
- Nucleotide salvage pathway: 4, 7
- N-glycan degradation: 4, 2
- Drug metabolism: 4, 4
- Nucleotide sugar metabolism: 4, 8
- Tetrahydrobiopterin metabolism: 4, 4
- Cholesterol metabolism: 4, 3
- Lipopolysaccharide biosynthesis: 4, 6
- Vitamin A metabolism: 4, 5
- Unassigned: 4, 9
- Sphingolipid metabolism: 3, 1
- Ascorbate and aldarate metabolism: 3, 4
- Glyoxylate and dicarboxylate metabolism: 3, 4
- Benzoate degradation: 2, 3
- Zeatin biosynthesis: 2, 2
- Aminobenzoate degradation: 2, 2
- Atrazine degradation: 2, 2
- C5-branched dibasic acid metabolism: 2, 3
- Methane metabolism: 2, 2
- Bile acid metabolism: 2, 3
- tRNA Charging: 2, 1
- Histone phosphorylation: 2, 6
- Limonene and pinene degradation: 2, 2
- ROS detoxification: 2, 4
- Taurine and hypotaurine metabolism: 2, 2
- Steroid metabolism: 1, 1
- Biotin metabolism: 1, 4
- Toluene degradation: 1, 1
- Geraniol degradation: 1, 2
- Biosynthesis of siderophore group nonribosomal peptides: 1, 3
- Primary amine metabolism: 1, 2
- Cyanoamino acid metabolism: 1, 2
- Oxidative phosphorylation: 1, 2
- Lipoate metabolism: 1, 1
- Isoquinoline alkaloid biosynthesis: 1, 1
- Carbon fixation in photosynthetic organisms: 1, 1
- Selenoamino acid metabolism: 1, 3
- Others: 1, 3
- CoA catabolism: 1, 1
- Bile acid synthesis: 1, 2